Pathway: Pyruvate metabolism - Escherichia coli O18:K1:H7 UTI89 (UPEC)
KEGG pathway eci00620
Organism: Escherichia coli O18:K1:H7 UTI89 (UPEC) (Prokaryotes > Bacteria > Enterobacteria > Escherichia)
The steps and any description are KEGG's general ones. This genome's genes are matched to them by orthology.
Class: Metabolism > Carbohydrate metabolism

[Pyruvate oxidation, pyruvate => acetyl-CoA (module M00307, complete in this genome)]
1. Pyruvate + Thiamin diphosphate => 2-(alpha-Hydroxyethyl)thiamine diphosphate. Pyruvate + Thiamin diphosphate <=> 2-(alpha-Hydroxyethyl)thiamine diphosphate + CO2 (R00014, EC 1.2.4.1). Catalysed by pyruvate dehydrogenase E1 component: aceE (UTI89_C0127).
2. 2-(alpha-Hydroxyethyl)thiamine diphosphate + Enzyme N6-(lipoyl)lysine <=> [Dihydrolipoyllysine-residue acetyltransferase] S-acetyldihydrolipoyllysine + Thiamin diphosphate (R03270, EC 1.2.4.1). Catalysed by pyruvate dehydrogenase E1 component: aceE.
3. [Dihydrolipoyllysine-residue acetyltransferase] S-acetyldihydrolipoyllysine <=> Acetyl-CoA + Enzyme N6-(dihydrolipoyl)lysine. Acetyl-CoA + Enzyme N6-(dihydrolipoyl)lysine <=> CoA + [Dihydrolipoyllysine-residue acetyltransferase] S-acetyldihydrolipoyllysine (R02569, EC 2.3.1.12). Catalysed by pyruvate dehydrogenase E2 component (dihydrolipoyllysine-residue acetyltransferase): aceF (UTI89_C0128).
- Alternative to steps 1-3: Pyruvate => Acetyl-CoA. Pyruvate + CoA + NAD+ <=> Acetyl-CoA + CO2 + NADH + H+ (R00209, EC 1.2.1.104). Catalysed by pyruvate dehydrogenase E1 component: aceE; dihydrolipoyl dehydrogenase: lpdA (UTI89_C0129), UTI89_C4633; pyruvate dehydrogenase E2 component (dihydrolipoyllysine-residue acetyltransferase): aceF. Alternatively: 2 Reduced ferredoxin + Acetyl-CoA + CO2 + 2 H+ <=> 2 Oxidized ferredoxin + Pyruvate + CoA (R01196, EC 1.2.7.1). Catalysed by pyruvate-ferredoxin/flavodoxin oxidoreductase: ydbK (UTI89_C1619). Alternatively: Pyruvate + CoA + Oxidized flavodoxin <=> Acetyl-CoA + CO2 + Reduced flavodoxin (R10866, EC 1.2.8.1). Catalysed by pyruvate-ferredoxin/flavodoxin oxidoreductase: ydbK.
4. Enzyme N6-(dihydrolipoyl)lysine <=> Enzyme N6-(lipoyl)lysine. Enzyme N6-(dihydrolipoyl)lysine + NAD+ <=> Enzyme N6-(lipoyl)lysine + NADH + H+ (R07618, EC 1.8.1.4). Catalysed by dihydrolipoyl dehydrogenase: lpdA, UTI89_C4633.

[Phosphate acetyltransferase-acetate kinase pathway, acetyl-CoA => acetate (module M00579, complete in this genome)]
1. Acetyl-CoA <=> Acetyl phosphate. Acetyl-CoA + Orthophosphate <=> CoA + Acetyl phosphate (R00230, EC 2.3.1.8). Catalysed by phosphotransacetylase: eutD (UTI89_C2782); phosphate acetyltransferase: pta (UTI89_C2581); putative phosphotransacetylase: UTI89_C4961.
2. Acetyl phosphate <=> Acetate. ATP + Acetate <=> ADP + Acetyl phosphate (R00315, EC 2.7.2.1). Catalysed by acetate kinase: UTI89_C2579.

[CAM (Crassulacean acid metabolism), dark (module M00168, complete in this genome)]
1. Phosphoenolpyruvate + CO2 => Oxaloacetate. Orthophosphate + Oxaloacetate <=> H2O + Phosphoenolpyruvate + CO2 (R00345, EC 4.1.1.31). Catalysed by phosphoenolpyruvate carboxylase: ppc (UTI89_C4547).
2. Oxaloacetate <=> (S)-Malate. (S)-Malate + NAD+ <=> Oxaloacetate + NADH + H+ (R00342, EC 1.1.1.37). Catalysed by malate dehydrogenase: mdh (UTI89_C3667).

[Further reactions]
- (S)-Malate <=> Pyruvate + CO2. (S)-Malate + NADP+ <=> Pyruvate + CO2 + NADPH + H+ (R00216, EC 1.1.1.40). Catalysed by malate dehydrogenase (oxaloacetate-decarboxylating)(NADP+): maeB (UTI89_C2787).
- Pyruvate <=> Phosphoenolpyruvate. ATP + Pyruvate + H2O <=> AMP + Phosphoenolpyruvate + Orthophosphate (R00199, EC 2.7.9.2). Catalysed by pyruvate, water dikinase: ppsA (UTI89_C1895).
- Phosphoenolpyruvate => Pyruvate. ATP + Pyruvate <=> ADP + Phosphoenolpyruvate (R00200, EC 2.7.1.40). Catalysed by pyruvate kinase: pykF (UTI89_C1868), pykA (UTI89_C2058).
- Acetyl phosphate => Acetate. Acetyl phosphate + H2O <=> Acetate + Orthophosphate (R00317, EC 3.6.1.7). Catalysed by acylphosphatase: UTI89_C1035.
- Acetyl-CoA + Formate <=> Pyruvate. Acetyl-CoA + Formate <=> CoA + Pyruvate (R00212, EC 2.3.1.54). Catalysed by formate C-acetyltransferase: pflB (UTI89_C0974), tdcE (UTI89_C3549).
- Acetate <=> Acetyl adenylate. ATP + Acetate <=> Diphosphate + Acetyl adenylate (R00316, EC 6.2.1.1). Catalysed by acetyl-CoA synthetase: acs (UTI89_C4659).
- Acetyl adenylate <=> Acetyl-CoA. Acetyl adenylate + CoA <=> AMP + Acetyl-CoA (R00236, EC 6.2.1.1). Catalysed by acetyl-CoA synthetase: acs.
- Acetyl-CoA => Acetoacetyl-CoA. 2 Acetyl-CoA <=> CoA + Acetoacetyl-CoA (R00238, EC 2.3.1.9). Catalysed by acetyl-CoA C-acetyltransferase: atoB (UTI89_C2506), yqeF (UTI89_C3247).
- Acetyl-CoA => (S)-Malate. (S)-Malate + CoA <=> Acetyl-CoA + H2O + Glyoxylate (R00472, EC 2.3.3.9). Catalysed by malate synthase: glcB (UTI89_C3392), aceB (UTI89_C4573).
- (S)-Malate <=> Pyruvate. (S)-Malate + NAD+ <=> Pyruvate + CO2 + NADH + H+ (R00214, EC 1.1.1.38). Catalysed by malate dehydrogenase (oxaloacetate-decarboxylating): sfcA (UTI89_C1697).
- Pyruvate => Acetate. Pyruvate + Ubiquinone + H2O <=> Acetate + Ubiquinol + CO2 (R03145, EC 1.2.5.1). Catalysed by pyruvate dehydrogenase (quinone): poxB (UTI89_C0874).
- Acetyl-CoA => Malonyl-CoA. ATP + Acetyl-CoA + HCO3- <=> ADP + Orthophosphate + Malonyl-CoA (R00742, EC 6.4.1.2). Catalysed by acetyl-CoA carboxylase, biotin carboxylase subunit: accC (UTI89_C3689); acetyl-CoA carboxylase carboxyl transferase subunit alpha: accA (UTI89_C0200); acetyl-CoA carboxylase carboxyl transferase subunit beta: accD (UTI89_C2601); acetyl-CoA carboxylase biotin carboxyl carrier protein: accB (UTI89_C3688).
- Acetyl-CoA <=> Acetate. Acetyl-CoA + Propanoate <=> Acetate + Propanoyl-CoA (R00928, EC 2.8.3.1). Catalysed by propionate CoA-transferase: UTI89_C4623, UTI89_C4810.
- Acetyl-CoA => alpha-Isopropylmalate. alpha-Isopropylmalate + CoA <=> Acetyl-CoA + 3-Methyl-2-oxobutanoic acid + H2O (R01213, EC 2.3.3.13). Catalysed by 2-isopropylmalate synthase: leuA (UTI89_C0081).
- Pyruvate <=> (R)-Lactate. (R)-Lactate + Quinone <=> Pyruvate + Hydroquinone (R11591, EC 1.1.5.12). Catalysed by D-lactate dehydrogenase (quinone): dld (UTI89_C2407).
- (R)-Lactate <=> Pyruvate. (R)-Lactate + NAD+ <=> Pyruvate + NADH + H+ (R00704, EC 1.1.1.28). Catalysed by D-lactate dehydrogenase (quinone): dld; D-lactate dehydrogenase: ldhA (UTI89_C1623).
- Oxaloacetate <=> Phosphoenolpyruvate. ATP + Oxaloacetate <=> ADP + Phosphoenolpyruvate + CO2 (R00341, EC 4.1.1.49). Catalysed by phosphoenolpyruvate carboxykinase (ATP): pckA (UTI89_C3903).
- Phosphoenolpyruvate => Pyruvate. Nucleoside triphosphate + Pyruvate <=> NDP + Phosphoenolpyruvate (R02320, EC 2.7.1.40). Catalysed by pyruvate kinase: pykF, pykA.
- (S)-Malate <=> Fumarate. (S)-Malate <=> Fumarate + H2O (R01082, EC 4.2.1.2). Catalysed by fumarate hydratase D: ydhZ (UTI89_C1867); fumarate hydratase, class I: fumA (UTI89_C1800), fumB (UTI89_C4715); fumarate hydratase, class II: fumC (UTI89_C1799); fumarate hydratase E: yggD (UTI89_C3317).
- Fumarate => Succinate. Quinone + Succinate <=> Hydroquinone + Fumarate (R02164, EC 1.3.5.1). Catalysed by succinate dehydrogenase flavoprotein subunit: frdA (UTI89_C4754); succinate dehydrogenase iron-sulfur subunit: frdB (UTI89_C4753); succinate dehydrogenase subunit C: frdC (UTI89_C4752); succinate dehydrogenase subunit D: frdD (UTI89_C4751).
- (S)-Malate <=> Oxaloacetate. (S)-Malate + FAD <=> Oxaloacetate + FADH2 (R01257, EC 1.1.5.4). Catalysed by malate dehydrogenase (quinone): mqo (UTI89_C2490).
- (S)-Lactate => Pyruvate. (S)-Lactate + 2 Ferricytochrome c <=> Pyruvate + 2 Ferrocytochrome c + 2 H+ (R00196, EC 1.1.2.3). Catalysed by L-lactate dehydrogenase (cytochrome): lldD (UTI89_C4146).
- (S)-Lactate <=> Pyruvate. (S)-Lactate + NAD+ <=> Pyruvate + NADH + H+ (R00703, EC 1.1.1.27). Catalysed by L-lactate dehydrogenase: UTI89_C4637.
- Ethanol <=> Acetaldehyde. Ethanol + NADP+ <=> Acetaldehyde + NADPH + H+ (R00746, EC 1.1.1.2). Catalysed by alcohol/geraniol dehydrogenase (NADP+): yjgB (UTI89_C4876); alcohol dehydrogenase (NADP+): yahK (UTI89_C0359).
- Acetaldehyde <=> Acetyl-CoA. Acetaldehyde + CoA + NAD+ <=> Acetyl-CoA + NADH + H+ (R00228, EC 1.2.1.10). Catalysed by acetaldehyde dehydrogenase (acetylating): UTI89_C4967; aldehyde dehydrogenase: eutE (UTI89_C2779); acetaldehyde dehydrogenase / alcohol dehydrogenase: adhE (UTI89_C1438).
- Acetaldehyde <=> Acetate. Acetaldehyde + NADP+ + H2O <=> Acetate + NADPH + H+ (R00711, EC 1.2.1.-). Catalysed by aldehyde dehydrogenase: aldB (UTI89_C4129).
- Ethanol <=> Acetaldehyde. Ethanol + NAD+ <=> Acetaldehyde + NADH + H+ (R00754, EC 1.1.1.1). Catalysed by S-(hydroxymethyl)glutathione dehydrogenase / alcohol dehydrogenase: adhC (UTI89_C0376); alcohol dehydrogenase: eutG (UTI89_C2777); acetaldehyde dehydrogenase / alcohol dehydrogenase: adhE; alcohol dehydrogenase, propanol-preferring: adhP (UTI89_C1696); alcohol dehydrogenase: yiaY (UTI89_C4131).
- (R)-S-Lactoylglutathione => (R)-Lactate. (R)-S-Lactoylglutathione + H2O <=> Glutathione + (R)-Lactate (R01736, EC 3.1.2.6). Catalysed by hydroxyacylglutathione hydrolase: gloB (UTI89_C0231), ycbL (UTI89_C0999).
- (R)-Lactaldehyde <=> Methylglyoxal. (R)-Lactaldehyde + NAD+ <=> Methylglyoxal + NADH + H+ (R02527, EC 1.1.1.79). Catalysed by glyoxylate/hydroxypyruvate reductase: ycdW (UTI89_C1154).
- Methylglyoxal => Pyruvate. Methylglyoxal + NAD+ + H2O <=> Pyruvate + NADH + H+ (R00203, EC 1.2.1.22). Catalysed by lactaldehyde dehydrogenase / glycolaldehyde dehydrogenase: aldA (UTI89_C1637).
- (S)-Lactaldehyde => (S)-Lactate. (S)-Lactaldehyde + NAD+ + H2O <=> (S)-Lactate + NADH + H+ (R01446, EC 1.2.1.22). Catalysed by lactaldehyde dehydrogenase / glycolaldehyde dehydrogenase: aldA.
- Methylglyoxal => (R)-Lactate. (R)-Lactate <=> Methylglyoxal + H2O (R09796, EC 4.2.1.130). Catalysed by D-lactate dehydratase / protein deglycase: hchA (UTI89_C2166).
- (R)-S-Lactoylglutathione <=> Methylglyoxal. (R)-S-Lactoylglutathione <=> Glutathione + Methylglyoxal (R02530, EC 4.4.1.5). Catalysed by lactoylglutathione lyase: gloA (UTI89_C1842).

[Other genes on the map]
- yiaE (UTI89_C4093): putative dehydrogenase [K00090; EC 1.1.1.79, 1.1.1.81, 1.1.1.215]
- ycgM (UTI89_C1366): putative isomerase [K29029; EC 5.3.2.2]
- [EC:4.2.1.2]

[Compounds on the reference map, across all species]
Pyruvate; Acetyl-CoA; Acetate; Oxaloacetate; Succinate; Formate; Thiamin diphosphate; Phosphoenolpyruvate; Malonyl-CoA; Acetaldehyde; Fumarate; (S)-Malate; (S)-Lactate; Acetyl phosphate; (R)-Lactate; Acetoacetyl-CoA; (S)-Lactaldehyde; Ethanol; Methylglyoxal; (R)-Lactaldehyde; (R)-2-Hydroxybutane-1,2,4-tricarboxylate; (R)-2-Ethylmalate; alpha-Isopropylmalate; Acetylenedicarboxylate; (R)-S-Lactoylglutathione; 2-Hydroxyethylenedicarboxylate; 2-(alpha-Hydroxyethyl)thiamine diphosphate; Acetyl adenylate; 2-Propylmalate; Enzyme N6-(lipoyl)lysine; Enzyme N6-(dihydrolipoyl)lysine; [Dihydrolipoyllysine-residue acetyltransferase] S-acetyldihydrolipoyllysine

[Modules complete in this genome]
- Phosphate acetyltransferase-acetate kinase pathway, acetyl-CoA => acetate (M00579)
- CAM (Crassulacean acid metabolism), dark (M00168)
- Pyruvate oxidation, pyruvate => acetyl-CoA (M00307)

[Related pathways]
- Glycolysis / Gluconeogenesis; Citrate cycle (TCA cycle); Fatty acid biosynthesis; Alanine, aspartate and glutamate metabolism; Glycine, serine and threonine metabolism; Valine, leucine and isoleucine biosynthesis; Lysine biosynthesis; Glyoxylate and dicarboxylate metabolism; Propanoate metabolism; Butanoate metabolism; Nicotinate and nicotinamide metabolism
